Brevundimonas-naejangsanensis (paromita98/RECONSTRUCTION-OF-GENOME-SCALE-METABOLIC-MODEL): N-acetylneuraminate and N-acetylmannosamine degradation II
Organism: Brevundimonas naejangsanensis
6 reactions and 1 gene.

reaction | equation | compartment | EC | gene rule | PMID
rxn00897_c0: N-acetyl-D-glucosamine 2-epimerase | N-Acetyl-D-glucosamine <=> N-Acetyl-D-mannosamine | cytosol | 5.1.3.8 | NZ_CP032707_1_1175315_1174230 | -
rxn01322_c0: N-Acetylneuraminate pyruvate-lyase (N-acetyl-D-mannosamine-forming) | Neu5Ac <=> Pyruvate + N-Acetyl-D-mannosamine | cytosol | 4.1.3.3 | - | -
rxn15266_c0: N-Acetylneuraminate pyruvate-lyase (N-acetyl-D-mannosamine-forming) | 5-acetamido-3,5-dideoxy-D-glycero-alpha-D-galacto-non-2-ulopyranosonate <=> Pyruvate + N-Acetyl-D-mannosamine | cytosol | 4.1.3.3 | - | -
rxn15267_c0: N-Acetylneuraminate pyruvate-lyase (N-acetyl-D-mannosamine-forming) | 5-acetamido-3,5-dideoxy-D-glycero-beta-D-galacto-non-2-ulopyranosonate <=> Pyruvate + N-Acetyl-D-mannosamine | cytosol | 4.1.3.3 | - | -
rxn15161_c0: N-acetyl-D-glucosamine 2-epimerase | N-Acetyl-beta-D-glucosamine <=> N-Acetyl-D-mannosamine | cytosol | 5.1.3.8 | NZ_CP032707_1_1175315_1174230 | -
rxn06208_c0: N-Acyl-D-glucosamine 2-epimerase | N-Acyl-D-glucosamine <=> N-Acyl-D-mannosamine | cytosol | 5.1.3.8 | NZ_CP032707_1_1175315_1174230 | -